CL_bin_11_pep (JianfengLiu1/Biohydrogen_GEMs_iMeta), a genome-scale metabolic model of an organism or community that the file does not name: subsystems with one or two reactions
The model file names no subsystems; reactions are grouped by the subsystem or pathway that their identifiers have in BiGG, VMH, KEGG or MetaCyc, so a group may be only a fragment of its pathway.

- 4-Aminobutanal + H2O + NADP+ <-> 4-Aminobutanoate + 2 H+ + NADPH in the cytosol. 4-Aminobutyraldehyde:NAD+ oxidoreductase (EC 1.2.1.3), no gene assigned.
Subsystem: Urea cycle and metabolism of amino groups

- 5-Aminopentanoate [periplasm] + ATP [cytosol] + H2O [cytosol] -> 5-Aminopentanoate [cytosol] + ADP [cytosol] + H+ [cytosol] + Phosphate [cytosol]. D amino valeric acid transport via ABC system  periplasm, encoded by CL_bin_11_GM001827 and CL_bin_11_GM001828.
Subsystem: Transport, ABC system

- Alpha-L-Arabinan (3 subunits) + 2 H2O -> 3 L-Arabinose in the extracellular space. Alpha-N-arabinofuranosidase, encoded by CL_bin_11_GM001923.
Subsystem: Pentose and glucuronate interconversions

- Acetyl-CoA + ATP + Bicarbonate -> ADP + H+ + Malonyl CoA + Phosphate in the cytosol. Acetyl-CoA carboxylase (EC 6.4.1.2), encoded by CL_bin_11_GM000221 or (CL_bin_11_GM000221 and CL_bin_11_GM001133) or (CL_bin_11_GM000221 and CL_bin_11_GM001132 and CL_bin_11_GM001133).
- Crotonoyl-CoA + FADH2 -> Butanoyl-CoA + FAD in the cytosol. Acyl-CoA dehydrogenase (butanoyl-CoA), encoded by CL_bin_11_GM002372 or CL_bin_11_GM002373.
Subsystem: Membrane Lipid Metabolism

- DAMP + DATP <-> 2 DADP in the cytosol. Adenylate kinase (d form), encoded by CL_bin_11_GM002480.
- ATP + H+ + Sulfate -> Adenosine 5'-phosphosulfate + Diphosphate in the cytosol. Sulfate adenylyltransferase (EC 2.7.7.4), encoded by CL_bin_11_GM001334.
Subsystem: Nucleotides

- 2-Aminoethylphosphonate + Pyruvate -> Phosphonoacetaldehyde + L-Alanine + H+ in the cytosol. 2 aminoethylphosphonate pyruvate transaminase (EC 2.6.1.37), no gene assigned.
- Phosphonoacetaldehyde + H2O -> Acetaldehyde + Phosphate in the cytosol. Phosphonoacetaldehyde hydrolase (EC 3.11.1.1), encoded by CL_bin_11_GM001116.
Subsystem: aminophosphonate metabolism

- 5-amino-1-(5-phospho-D-ribosyl)imidazole + ATP + CO2 + H2O -> 5-amino-1-(5-phospho-D-ribosyl)imidazole-4-carboxylate + ADP + 2 H+ + Phosphate in the cytosol. Phosphoribosylaminoimidazole carboxylase  ATP dependent, encoded by CL_bin_11_GM001391.
Subsystem: Purine metabolism (De novo)

- 5-amino-1-(5-phospho-D-ribosyl)imidazole + CO2 <-> 5-amino-1-(5-phospho-D-ribosyl)imidazole-4-carboxylate + H+ in the cytosol. Phosphoribosylaminoimidazole carboxylase (EC 4.1.1.21), encoded by CL_bin_11_GM001391.
Subsystem: IMP Biosynthesis

- D-Glyceraldehyde + H+ + NADPH <-> Glycerol + NADP+ in the cytosol. Alcohol dehydrogenase  glycerol  NADP (EC 1.1.1.2, 1.1.1.21, 1.1.1.372, 1.1.1.72), encoded by CL_bin_11_GM000063 or CL_bin_11_GM002422.
Subsystem: Glycerolipid metabolism

- Chorismate + Ammonium -> Anthranilate + H2O + H+ + Pyruvate in the cytosol. Anthranilate synthase 2 (EC 4.1.3.27), encoded by CL_bin_11_GM001049.
Subsystem: Phenylalanine, tyrosine and tryptophan biosynthesis

- Beta-Alanine + Pyruvate <-> L-Alanine + Malonate semialdehyde in the cytosol. B alanine pyruvate aminotransferase (EC 2.6.1.18), no gene assigned.
Subsystem: beta-Alanine metabolism

- ATP + H+ + Pantetheine 4'-phosphate -> Dephospho-CoA + Diphosphate in the cytosol. ATP:pantetheine-4'-phosphate adenylyltransferase (EC 2.7.7.3), encoded by CL_bin_11_GM000702.
Subsystem: Cofactor and Prosthetic Group Biosynthesis, Pantothenate and CoA Biosynthesis

- L-Aspartate + NAD+ -> 2 H+ + Iminoaspartate + NADH in the cytosol. L-aspartate oxidase (EC 1.4.1.21), encoded by CL_bin_11_GM001766.
Subsystem: Nicotinate and nicotinamide metabolism

- Dihydroneopterin -> 2 Amino 4 hydroxy 6 hydroxymethyl 7 8 dihydropteridine + Glycolaldehyde in the cytosol. Dihydroneopterin aldolase, no gene assigned.
- 2 Amino 4 hydroxy 6 hydroxymethyl 7 8 dihydropteridine + 4-Aminobenzoate -> Dihydropteroate + H2O in the cytosol. Dihydropteroate synthase, encoded by CL_bin_11_GM002215.
Subsystem: Folate biosynthesis

- GTP + 3 H2O -> 2 5 Diamino 6 hydroxy 4 5 phosphoribosylamino pyrimidine + Formate + 2 H+ + Diphosphate in the cytosol. GTP cyclohydrolase II, encoded by CL_bin_11_GM002313.
- 2 5 Diamino 6 hydroxy 4 5 phosphoribosylamino pyrimidine + H2O + H+ -> 5-Amino-6-(5'-phosphoribosylamino)uracil + Ammonium in the cytosol. Diaminohydroxyphosphoribosylaminopyrimidine deaminase, no gene assigned.
Subsystem: Riboflavin metabolism

- L-Cysteine <-> D-Cysteine in the cytosol. Cysteine racemase, no gene assigned.
Subsystem: Alternate Carbon and Nitrogen source, D Amino acids Metabolism

- Farnesyl diphosphate + 7 Isopentenyl diphosphate -> All trans Decaprenyl diphosphate + 7 Diphosphate in the cytosol. Decaprenyl synthase (EC 2.5.1.91), encoded by CL_bin_11_GM002101.
- All trans Decaprenyl diphosphate + Isopentenyl diphosphate + H+ -> Diphosphate + Undecaprenyl diphosphate in the cytosol. Undecaprenyl-diphosphate synthase, encoded by CL_bin_11_GM002101.
Subsystem: Polyprenyl Metabolism

- FADH2 + Menaquinone 8 -> FAD + Menaquinol 8 in the cytosol. Menaquinone:FAD oxidoreductase, encoded by CL_bin_11_GM002373 and CL_bin_11_GM002374.
Subsystem: Energy Metabolism

- Iron (Fe3+) + Pyoverdine P putida specific <-> Ferrypyoverdine P putida KT2440 specific in the extracellular space. Ferripyoverdine complex formation  P putida KT2440 specific, spontaneous (no gene).
Subsystem: Iron uptake and metabolism

- N1-(5-Phospho-D-ribosyl)glycinamide + H2O + 5,10-Methenyltetrahydrofolate -> N2-Formyl-N1-(5-phospho-D-ribosyl)glycinamide + 2 H+ + 5,6,7,8-Tetrahydrofolate in the cytosol. FGFT_1, encoded by CL_bin_11_GM001394.
- S Aminomethyldihydrolipoylprotein CH6NS2X + 5,6,7,8-Tetrahydrofolate -> Dihydrolipolprotein H2S2X + 5,10-Methylenetetrahydrofolate + Ammonium in the cytosol. Glycine cleavage complex (EC 2.1.2.10), encoded by CL_bin_11_GM001844.
Subsystem: One carbon pool by folate

- Farnesyl diphosphate + Isopentenyl diphosphate -> Geranylgeranyl diphosphate + Diphosphate in the cytosol. Farnesyltranstransferase (EC 2.5.1.29), encoded by CL_bin_11_GM000297.
Subsystem: Cholesterol metabolism

- Glycine + H+ + Lipoylprotein S2X -> S Aminomethyldihydrolipoylprotein CH6NS2X + CO2 in the cytosol. Glycine-cleavage complex (EC 1.4.4.2), encoded by CL_bin_11_GM001844 or (CL_bin_11_GM001843 and CL_bin_11_GM001844).
- L-Serine <-> D-Serine in the cytosol. Serine racemase (EC 5.1.1.10, 5.1.1.18), encoded by CL_bin_11_GM001838.
Subsystem: Glycine, serine and threonine metabolism

- Glutaryl-CoA mitochondria <-> Crotonoyl-CoA + CO2 + H+ in the cytosol. GCDH, no gene assigned.
Subsystem: Lysine degradation

- ATP + (R)-Glycerate -> 3-Phospho-D-glycerate + ADP + H+ in the cytosol. Glycerate kinase (EC 2.7.1.31), encoded by CL_bin_11_GM000854.
- Glyoxylate + H+ + NADH -> Glycolate + NAD+ in the cytosol. Glycolate dehydrogenase (NAD) (EC 1.1.1.26, 1.1.1.29, 1.1.1.79), encoded by CL_bin_11_GM000491.
Subsystem: Glyoxylate Metabolism

- Glycolate + O2 -> Glyoxylate + Hydrogen peroxide in the cytosol. Glycolate oxidase (EC 1.1.3.15), encoded by CL_bin_11_GM000491.
- Glyoxylate + L-Serine <-> Glycine + Hydroxypyruvate in the cytosol. Serine-glyoxilate aminotransferase (EC 2.6.1.45), encoded by CL_bin_11_GM001021.
Subsystem: Glyoxylate and dicarboxylate metabolism

- 2 Reduced glutathione + Hydrogen peroxide -> Oxidized glutathione + 2 H2O in the cytosol. Glutathione peridoxase (EC 1.11.1.9), encoded by CL_bin_11_GM001399.
- Reduced glutathione + H2O -> Cys Gly + L-Glutamate in the cytosol. Glutathione hydralase (periplasmic) (EC 3.4.19.13), no gene assigned.
Subsystem: Glutathione metabolism

- H+ + NADPH <-> Hydrogen + NADP+ in the cytosol. Bidirectional [NiFe] Hydrogenase (EC 1.12.1.3, 1.12.1.5), encoded by CL_bin_11_GM001074.
Subsystem: Hydrogen production

- All trans Hexaprenyl diphosphate + Isopentenyl diphosphate -> All-trans-Heptaprenyl diphosphate + Diphosphate in the cytosol. Trans-hexaprenyltranstransferase (EC 2.5.1.-), encoded by CL_bin_11_GM000642.
Subsystem: Teichoic acid biosynthesis

- Mercaptopyruvate + Sulfite -> Pyruvate + Thiosulfate in the cytosol. 3-Mercaptopyruvate:Cyanide Sulfurtransferase, no gene assigned.
Subsystem: Sulfite metabolism

- 2-Inosose + ATP -> ADP + Dihydroxyacetone phosphate + 2 H+ + Malonate semialdehyde in the cytosol. Inositol catabolic reactions  lumped, encoded by CL_bin_11_GM000029.
- Alpha L Arabinan + 3 H2O -> 3 L-Arabinose in the extracellular space. Alpha N arabinofuranosidase, encoded by CL_bin_11_GM001791.
Subsystem: Carbohydrates and related molecules

- Acetyl-CoA + 20 H+ + 7 Malonyl CoA + 14 NADPH -> 7 CO2 + 8 CoA + 6 H2O + Hexadecanoate (n-C16:0) + 14 NADP+ in the cytosol. B-ketoacyl synthetase (palmitate, n-C16:0) (EC 2.3.1.41, 2.3.1.85), encoded by CL_bin_11_GM002059 or (CL_bin_11_GM000591 and CL_bin_11_GM002059 and CL_bin_11_GM002063) or (CL_bin_11_GM000591 and CL_bin_11_GM001407 and CL_bin_11_GM002059 and CL_bin_11_GM002063).
Subsystem: Fatty acid elongation

- H2O + Maltose -> 2 D-Glucose in the cytosol. Alpha glucosidase (EC 3.2.1.20), no gene assigned.
Subsystem: Starch and sucrose metabolism

- L-Methionine <-> D-Methionine in the cytosol. METRR, no gene assigned.
Subsystem: Cysteine and methionine metabolism

- 4.5 H+ [cytosol] + NADH [cytosol] + Ubiquinone-8 [cytosol] -> 3.5 H+ [extracellular space] + NAD+ [cytosol] + Ubiquinol-8 [cytosol]. NADH dehydrogenase (ubiquinone-8 & 3.5 protons) (EC 1.6.5.3), encoded by CL_bin_11_GM002510 and CL_bin_11_GM002513 and CL_bin_11_GM002514.
Subsystem: Oxidoreduction of electron transfer metabolites

- H+ + Ammonia <-> Ammonium in the cytosol. Ammomnium proton dissociation, spontaneous (no gene).
Subsystem: Other

- ATP + H2O -> ADP + H+ + Phosphate in the cytosol. Nucleoside-triphosphatase (ATP) (EC 3.6.1.15, 3.6.1.3, 3.6.1.5, 3.6.1.8, 3.6.3.1, 3.6.3.10, 3.6.3.11, 3.6.3.12, 3.6.3.14, 3.6.3.15, 3.6.3.16, 3.6.3.17, 3.6.3.18, 3.6.3.19, 3.6.3.2, 3.6.3.20, 3.6.3.21, 3.6.3.22, 3.6.3.23, 3.6.3.24, 3.6.3.25, 3.6.3.26, 3.6.3.27, 3.6.3.28, 3.6.3.29, 3.6.3.3, 3.6.3.30, 3.6.3.31, 3.6.3.32, 3.6.3.33, 3.6.3.34, 3.6.3.35, 3.6.3.36, 3.6.3.37, 3.6.3.38, 3.6.3.39, 3.6.3.4, 3.6.3.40, 3.6.3.41, 3.6.3.42, 3.6.3.43, 3.6.3.44, 3.6.3.46, 3.6.3.47, 3.6.3.48, 3.6.3.49, 3.6.3.5, 3.6.3.50, 3.6.3.51, 3.6.3.52, 3.6.3.53, 3.6.3.54, 3.6.3.6, 3.6.3.7, 3.6.3.8, 3.6.3.9, 3.6.4.1, 3.6.4.10, 3.6.4.11, 3.6.4.12, 3.6.4.13, 3.6.4.2, 3.6.4.3, 3.6.4.4, 3.6.4.5, 3.6.4.6, 3.6.4.7, 3.6.4.8, 3.6.4.9), encoded by CL_bin_11_GM001665.
- ATP + H2O -> ADP + H+ + Phosphate in the cytosol. ATP maintenance requirement (EC 3.6.1.15, 3.6.1.3, 3.6.1.5), no gene assigned.
Subsystem: Biomass and maintenance functions

- All-trans-Heptaprenyl diphosphate + Isopentenyl diphosphate -> All-trans-Octaprenyl diphosphate + Diphosphate in the cytosol. R05611, no gene assigned.
Subsystem: Ubiquinone and other terpenoid-quinone biosynthesis

- ATP + Bicarbonate + Pyruvate -> ADP + H+ + Oxaloacetate + Phosphate in the cytosol. Pyruvate carboxylase (EC 6.4.1.1), encoded by CL_bin_11_GM000221.
Subsystem: TCA cycle

- ATP + Sedoheptulose 7-phosphate -> ADP + Sedoheptulose 1,7-bisphosphate + H+ in the cytosol. Phosphofructokinase (s7p), encoded by CL_bin_11_GM000352.
Subsystem: Energy Production and Conversion

- D-4'-Phosphopantothenate + CTP + L-Cysteine -> N-((R)-4-Phosphopantothenoyl)-L-cysteine + CDP + H+ + Phosphate in the cytosol. Phosphopantothenate-cysteine ligase (EC 6.3.2.5), encoded by CL_bin_11_GM000836.
Subsystem: Vitamins and Cofactor Biosynthesis

- D-4'-Phosphopantothenate + ATP + L-Cysteine -> N-((R)-4-Phosphopantothenoyl)-L-cysteine + AMP + H+ + Diphosphate in the cytosol. 4'-Phosphopantothenate:L-cysteine ligase (EC 6.3.2.5), encoded by CL_bin_11_GM000836.
Subsystem: CoA Biosynthesis

- ATP + N2-Formyl-N1-(5-phospho-D-ribosyl)glycinamide + L-Glutamine + H2O -> ADP + 2-(Formamido)-N1-(5-phospho-D-ribosyl)acetamidine + L-Glutamate + 2 H+ + Phosphate in the cytosol. Phosphoribosylformylglycinamidine synthase (EC 6.3.5.3), encoded by CL_bin_11_GM001337.
- ATP + 2-(Formamido)-N1-(5-phospho-D-ribosyl)acetamidine -> ADP + 5-amino-1-(5-phospho-D-ribosyl)imidazole + H+ + Phosphate in the cytosol. Phosphoribosylaminoimidazole synthetase (EC 6.3.3.1), encoded by CL_bin_11_GM001393.
Subsystem: Nucleotides and nucleic acids

- H2O + Raffinose -> D-Fructose + Melibiose in the cytosol. Raffinose hydrolyzing enzyme (EC 3.2.1.26), encoded by CL_bin_11_GM000921.
Subsystem: Raffinose Metabolism

- Phosphoenolpyruvate [cytosol] + D-Sorbitol [extracellular space] -> Pyruvate [cytosol] + D-Sorbitol 6-phosphate [cytosol]. D-sorbitol transport via PEP:Pyr PTS, no gene assigned.
Subsystem: PEP-dependent transporter

- 2 H+ + 2 Superoxide anion -> Hydrogen peroxide + O2 in the cytosol. Superoxide dismutase (EC 1.15.1.1), encoded by CL_bin_11_GM000576.
Subsystem: ROS Detoxification

- D-Fructose 6-phosphate + UDPglucose -> H+ + Sucrose 6-phosphate + UDP in the cytosol. Sucrose phosphate synthase (EC 2.4.1.14), no gene assigned.
Subsystem: Glycogen and sucrose metabolism

- Pyruvate + L-Serine -> L-Alanine + Hydroxypyruvate in the cytosol. Serine-pyruvate aminotransferase (EC 2.6.1.51), encoded by CL_bin_11_GM001021.
Subsystem: Alanine, aspartate and glutamate metabolism

- ATP + D-Tagatose 6-phosphate -> ADP + D-Tagatose 1,6-biphosphate + H+ in the cytosol. Tagatose-6-phosphate kinase, encoded by CL_bin_11_GM001641.
Subsystem: Carbohydrate Metabolism

- ATP + Thiamin -> AMP + H+ + Thiamine diphosphate in the cytosol. Thiamine diphosphokinase (EC 2.7.6.2), encoded by CL_bin_11_GM002500.
Subsystem: Thiamine metabolism

- 2-Oxoglutarate + L-Tryptophan <-> L-Glutamate + Indolepyruvate in the cytosol. Tryptophan transaminase (EC 2.6.1.27), encoded by CL_bin_11_GM001880 or CL_bin_11_GM002153.
Subsystem: Tryptophan metabolism

- H2O + UDP-N-acetyl-D-glucosamine <-> N-Acetyl-D-mannosamine + H+ + UDP in the cytosol. UDP-N-acetyl-D-glucosamine 2-epimerase (Hydrolysis) (EC 3.2.1.183, 5.1.3.14, 5.1.3.7), encoded by CL_bin_11_GM001275 or CL_bin_11_GM002001.
Subsystem: Aminosugar metabolism

- H+ + NADH + UDP-N-acetyl-3-O-(1-carboxyvinyl)-D-glucosamine -> NAD+ + UDP-N-acetylmuramate in the cytosol. UAGHD, encoded by CL_bin_11_GM000487.
Subsystem: Amino sugar and nucleotide sugar metabolism

- Zinc [extracellular space] -> Zinc [cytosol]. Cation Diffusion Facilitator (Cdf) Tcdb:2.A.4.2.3, encoded by CL_bin_11_GM000988.
Subsystem: Channel-type facilitator